Transport, mitochondrial in Homo sapiens
Subsystem of DrugDeletion (sysbiolux/ISB705MetabolicNetworkModeling), a genome-scale metabolic model of Homo sapiens. It holds 140 reactions and 20 genes.

reaction | equation | compartment | EC | gene rule | PMID
7-Glutamyl-10Fthf Transport, Mitochondrial | 10-Formyltetrahydrofolate-[Glu](7) [mitochondrion] → 10-Formyltetrahydrofolate-[Glu](7) [cytosol] | several | - | - | 11375437
11-Deoxycortisol Intracellular Transport | 11-Deoxycortisol [cytosol] ⇌ 11-Deoxycortisol [mitochondrion] | several | - | - | -
24, 25-Dihydroxyvitamin D2 Transport from Mitochondria | 24R,25-Dihyoxyvitamin D2 [mitochondrion] → 24R,25-Dihyoxyvitamin D2 [cytosol] | several | - | - | -
25-Hydroxyvitamin D2 Transport in Mitochondria | 25-Hydroxyvitamin D2 [cytosol] → 25-Hydroxyvitamin D2 [mitochondrion] | several | - | - | -
25-Hydroxyvitamin D3 Transport in Mitochondria | Calcidiol [cytosol] → Calcidiol [mitochondrion] | several | - | - | -
4-Methyl-2-Oxopentanoate Mitochondrial Transport via Proton Symport | Proton [cytosol] + 4-Methyl-2-Oxopentanoate [cytosol] → Proton [mitochondrion] + 4-Methyl-2-Oxopentanoate [mitochondrion] | several | - | - | 8428987
4-Methylpentanal Transport, Mitochondrial | 4-Methylpentanal [cytosol] ⇌ 4-Methylpentanal [mitochondrion] | several | - | - | 8428987
5-Glutamyl-Thf Transport, M Mitochondrial | Pentaglutamyl Folate (Thf) [mitochondrion] → Pentaglutamyl Folate (Thf) [cytosol] | several | - | - | 11375437
6-Glutamyl-Dhf Transport, M Mitochondrial | Hexaglutamyl Folate (Dhf) [mitochondrion] → Hexaglutamyl Folate (Dhf) [cytosol] | several | - | - | 11375437
6-Glutamyl-Thf Transport, M Mitochondrial | Hexaglutamyl Folate (Thf) [mitochondrion] → Hexaglutamyl Folate (Thf) [cytosol] | several | - | - | 11375437
7-Glutamyl-Dhf Transport, M Mitochondrial | Heptaglutamyl Folate (Dhf) [mitochondrion] → Heptaglutamyl Folate (Dhf) [cytosol] | several | - | - | 11375437
Acetoacetate Mitochondrial Transport via H+ Symport | Proton [cytosol] + Acetoacetate [cytosol] ⇌ Proton [mitochondrion] + Acetoacetate [mitochondrion] | several | - | SLC16A1 | 28726, 627555
Acetaldehyde Mitochondrial Diffusion | Acetaldehyde [mitochondrion] ⇌ Acetaldehyde [cytosol] | several | - | - | 9028626
Acetone Mitochondrial Transport via Proton Symport | Proton [cytosol] + Acetone [cytosol] ⇌ Proton [mitochondrion] + Acetone [mitochondrion] | several | - | SLC16A1 | -
Free Diffusion | Acetone [mitochondrion] → Acetone [extracellular space] | several | - | - | 4358819
Acetate Mitochondrial Transport via Proton Symport | Proton [cytosol] + Acetate [cytosol] ⇌ Proton [mitochondrion] + Acetate [mitochondrion] | several | - | - | 10198029, 15755952
Adenosine Faciliated Transport in Mitochondria | Adenosine [cytosol] ⇌ Adenosine [mitochondrion] | several | - | SLC29A1 | 10722669, 12838422, 14607828
Arginine Mitochondrial Transport via Ornithine Carrier | Proton [mitochondrion] + L-Arginine [cytosol] ⇌ Proton [cytosol] + L-Arginine [mitochondrion] | several | - | SLC25A2 or SLC25A15 | 14598172
L-Asparagine Transport, Mitochondrial | L-Asparagine [cytosol] → L-Asparagine [mitochondrion] | several | - | - | -
ADP/ATP Transporter, Mitochondrial | Adenosine Diphosphate [cytosol] + Adenosine Triphosphate [mitochondrion] → Adenosine Triphosphate [cytosol] + Adenosine Diphosphate [mitochondrion] | several | 3.6.3.14 | SLC25A4 or SLC25A6 or SLC25A5 | 14598172
(R)-3-Hydroxybutanoate Mitochondrial Transport via H+ Symport | Proton [cytosol] + (R)-3-Hydroxybutyrate [cytosol] ⇌ Proton [mitochondrion] + (R)-3-Hydroxybutyrate [mitochondrion] | several | - | - | 3427918
Cob(II)Alamine Transport, Mitochondrial | Cob(Ii)Alamin [cytosol] → Cob(Ii)Alamin [mitochondrion] | several | - | MMAA | 12438653, 14633777, 6313022
Choline Transport via Diffusion (Cytosol to Mitochondria) | Choline [cytosol] ⇌ Choline [mitochondrion] | several | - | - | 10984
Cholesterol Intracellular Transport | Cholesterol [lysosome] ⇌ Cholesterol [mitochondrion] | several | - | STARD3 | 12070139, 12370263, 12770731
Cholesterol Intracellular Transport | Cholesterol [endoplasmic reticulum] ⇌ Cholesterol [mitochondrion] | several | - | - | 12370263, 12770731
CO2 Transport (Diffusion), Mitochondrial | Carbon Dioxide [cytosol] ⇌ Carbon Dioxide [mitochondrion] | several | - | - | 3081508
Transport of Coenzyme A | Coenzyme A [cytosol] ⇌ Coenzyme A [mitochondrion] | several | - | SLC25A16 | 14598172
Cortisol Intracellular Transport | Cortisol [cytosol] ⇌ Cortisol [mitochondrion] | several | - | - | -
Transport of Cyanide via Diffusion, Mitochondrial | Hydrogen Cyanide [cytosol] ⇌ Hydrogen Cyanide [mitochondrion] | several | - | - | -
Lipid, Flip-Flop Intracellular Transport | All Trans Decaprenyl Diphosphate [cytosol] ⇌ All Trans Decaprenyl Diphosphate [mitochondrion] | several | - | - | 12840657
Dihydrofolate Reversible Mitochondrial Transport | 7,8-Dihydrofolate [cytosol] ⇌ 7,8-Dihydrofolate [mitochondrion] | several | - | - | 11375437
Transport of dUTP via ADP Antiport | Adenosine Diphosphate [mitochondrion] + Deoxyuridine-5'-Triphosphate [cytosol] → Adenosine Diphosphate [cytosol] + Deoxyuridine-5'-Triphosphate [mitochondrion] | several | - | SLC25A19 | 11226231
Transport of dCTP via dCDP Antiport | Deoxycytidine-5'-Triphosphate [cytosol] + Deoxycytidine-5'-Diphosphate [mitochondrion] → Deoxycytidine-5'-Diphosphate [cytosol] + Deoxycytidine-5'-Triphosphate [mitochondrion] | several | - | SLC25A19 | 11226231
Transport of dCTP via ATP Antiport | Adenosine Triphosphate [mitochondrion] + Deoxycytidine-5'-Triphosphate [cytosol] → Adenosine Triphosphate [cytosol] + Deoxycytidine-5'-Triphosphate [mitochondrion] | several | - | SLC25A19 | 11226231
Transport of dGTP via ATP Antiport | Adenosine Triphosphate [mitochondrion] + Deoxyguanosine-5'-Triphosphate [cytosol] → Adenosine Triphosphate [cytosol] + Deoxyguanosine-5'-Triphosphate [mitochondrion] | several | - | SLC25A19 | 11226231
Transport of dGTP via ADP Antiport | Adenosine Diphosphate [mitochondrion] + Deoxyguanosine-5'-Triphosphate [cytosol] → Adenosine Diphosphate [cytosol] + Deoxyguanosine-5'-Triphosphate [mitochondrion] | several | - | SLC25A19 | 11226231
Transport of dGTP via dCDP Antiport | Deoxyguanosine-5'-Triphosphate [cytosol] + Deoxycytidine-5'-Diphosphate [mitochondrion] → Deoxycytidine-5'-Diphosphate [cytosol] + Deoxyguanosine-5'-Triphosphate [mitochondrion] | several | - | SLC25A19 | 11226231
Formaldehyde Transport via Diffusion, Mitochondrial | Formaldehyde [mitochondrion] ⇌ Formaldehyde [cytosol] | several | - | - | -
Transport of Formate, Mitochondrial | Formate [mitochondrion] ⇌ Formate [cytosol] | several | - | - | -
Fumarate:Sulfite Antiport, Mitochondrial | Sulfite [mitochondrion] + Fumarate [cytosol] ⇌ Sulfite [cytosol] + Fumarate [mitochondrion] | several | - | SLC25A10 | 14598172, 4441366
Fumarate Transport, Mitochondrial | Orthophosphate [mitochondrion] + Fumarate [cytosol] ⇌ Orthophosphate [cytosol] + Fumarate [mitochondrion] | several | - | SLC25A10 | 14598172, 3587497
Mitochondrial Carrier (Mc) Tcdb:2.A.29.2.2 | Fumarate [cytosol] + (S)-Malate [mitochondrion] ⇌ (S)-Malate [cytosol] + Fumarate [mitochondrion] | several | - | SLC25A10 | 10585886, 14598172, 17173541, 18406340, 4424886, 4441366, 5099217, 8329439
Alpha-Ketoglutarate/Malate Transporter | 2-Oxoglutarate [mitochondrion] + (S)-Malate [cytosol] ⇌ 2-Oxoglutarate [cytosol] + (S)-Malate [mitochondrion] | several | - | SLC25A11 or SLC25A10 | 14598172
Mitochondrial Carrier (Mc) Tcdb:2.A.29.2.7 | 2-Oxoglutarate [cytosol] + Orthophosphate [mitochondrion] → Orthophosphate [cytosol] + 2-Oxoglutarate [mitochondrion] | several | - | SLC25A10 | 10585886, 14598172, 4424886, 4441366, 5099217, 8329439
Mitochondrial Carrier (Mc) Tcdb:2.A.29.2.1 | 2-Oxoglutarate [mitochondrion] + Reduced Glutathione [cytosol] ⇌ 2-Oxoglutarate [cytosol] + Reduced Glutathione [mitochondrion] | several | - | SLC25A11 | 15845418
Citrate Transport, Mitochondrial | Citrate [cytosol] + (S)-Malate [mitochondrion] ⇌ Citrate [mitochondrion] + (S)-Malate [cytosol] | several | - | SLC25A1 | 14598172
Malate:Sulfite Antiport, Mitochondrial | Sulfite [mitochondrion] + (S)-Malate [cytosol] ⇌ Sulfite [cytosol] + (S)-Malate [mitochondrion] | several | - | SLC25A10 | 14598172, 4441366
Malate Transport, Mitochondrial | Orthophosphate [mitochondrion] + (S)-Malate [cytosol] ⇌ Orthophosphate [cytosol] + (S)-Malate [mitochondrion] | several | - | SLC25A10 | 14598172
Malate:Thiosulfate Antiport, Mitochondrial | (S)-Malate [cytosol] + Thiosulfate [mitochondrion] ⇌ (S)-Malate [mitochondrion] + Thiosulfate [cytosol] | several | - | SLC25A10 | 14598172, 4441366
Mitochondrial Carrier (Mc) Tcdb:2.A.29.7.2 | Isocitric Acid [mitochondrion] + (S)-Malate [cytosol] ⇌ (S)-Malate [mitochondrion] + Isocitric Acid [cytosol] | several | - | SLC25A1 | 14598172, 16919238, 17173541, 18406340, 8132483
Mitochondrial Carrier (Mc) Tcdb:2.A.29.7.2 | Proton [cytosol] + (S)-Malate [mitochondrion] + Cis-Aconitate [cytosol] → Proton [mitochondrion] + (S)-Malate [cytosol] + Cis-Aconitate [mitochondrion] | several | - | SLC25A1 | 14598172
Transport of Malate via Oxal Acetate Antiport, Mitochondrial | Oxaloacetate [cytosol] + (S)-Malate [mitochondrion] ⇌ (S)-Malate [cytosol] + Oxaloacetate [mitochondrion] | several | - | - | 22041191
L-Glutamine Transport via Electroneutral Transporter | L-Glutamine [cytosol] → L-Glutamine [mitochondrion] | several | - | - | -
Glyoxylate Transport, Mitochondrial | Glyoxylate [cytosol] ⇌ Glyoxylate [mitochondrion] | several | - | - | 15240345
Transport of Glycerol | Glycerol [cytosol] ⇌ Glycerol [mitochondrion] | several | - | - | -
Hydrogen Peroxide Mitochondrial Transport | Hydrogen Peroxide [cytosol] → Hydrogen Peroxide [mitochondrion] | several | - | - | 2989289
Hydroxymethylglutaryl Coenzyme A Reversible Mitochondrial Transport | Hydroxymethylglutaryl Coenzyme A [cytosol] ⇌ Hydroxymethylglutaryl Coenzyme A [mitochondrion] | several | - | - | 14713247
Transport of L-Leucine, Mitochondrial | L-Leucine [cytosol] ⇌ L-Leucine [mitochondrion] | several | - | - | 11004451
Transport of L-Lactate, Mitochondrial | Proton [cytosol] + (S)-Lactate [cytosol] → Proton [mitochondrion] + (S)-Lactate [mitochondrion] | several | - | SLC16A1 | -
Transport of peroxide Anion via Diffusion, Mitochondrial | Superoxide [cytosol] ⇌ Superoxide [mitochondrion] | several | - | - | 12939409
Transport of Oxygen, (Diffusion) | Oxygen [cytosol] ⇌ Oxygen [mitochondrion] | several | - | - | 2551143
Phosphatidylcholine Flippase | Water [cytosol] + Adenosine Triphosphate [cytosol] + Phosphatidylcholine [mitochondrion] → Proton [cytosol] + Adenosine Diphosphate [cytosol] + Orthophosphate [cytosol] + Phosphatidylcholine [cytosol] | several | 3.6.3.1 | ATP10A | 10856717, 11353404
Transport of Heme | Protoheme [mitochondrion] ⇌ Protoheme [cytosol] | several | - | - | -
Transport of Pregnenolone, Mitochondrial | Pregnenolone [cytosol] ⇌ Pregnenolone [mitochondrion] | several | - | - | -
Transport of L-Proline, Mitochondrial | L-Proline [cytosol] → L-Proline [mitochondrion] | several | - | - | -
Transport of Sarcosine, Mitochondrial | Sarcosine [cytosol] → Sarcosine [mitochondrion] | several | - | - | -
Postulated Transport Reaction | Thymine [cytosol] → Thymine [mitochondrion] | several | - | - | 12006583, 1260500, 12838422, 14747464, 16595656, 168203, 17187757, 17279066, 3728675, 6778226, 7419607, 7479738, 8438778
Facilitated Diffusion | Dgmp [mitochondrion] → Dgmp [cytosol] | several | - | - | 14770309, 14770310
Facilitated Diffusion | Folate [cytosol] → Folate [mitochondrion] | several | - | - | 14739191, 14977409, 14998787, 16109384, 16171773, 16750224
Facilitated Diffusion | Pantetheine [mitochondrion] ⇌ Pantetheine [cytosol] | several | - | - | 15975683
Facilitated Diffusion | 5,6-Dihydrothymine [mitochondrion] → 5,6-Dihydrothymine [cytosol] | several | - | - | 1260500
Postulated Transport Reaction | 5Beta-Cholestane-3Alpha,7Alpha,26-Triol [mitochondrion] ⇌ 5Beta-Cholestane-3Alpha,7Alpha,26-Triol [cytosol] | several | - | - | 10884298, 6469982
Vesicular Transport | L-Tyrosine [cytosol] → L-Tyrosine [mitochondrion] | several | - | - | 10049700, 10574970, 11389679, 11557028, 11564694, 12824232, 12930836, 14574404, 16288981, 911815
Facilitated Diffusion | Deoxythymidine-5'-Phosphate [cytosol] ⇌ Deoxythymidine-5'-Phosphate [mitochondrion] | several | - | - | 17124168
Biosynthesis of Steroids Enzyme Catalyzed | 2 Water + 4Alpha-Methylzymosterol → 6 Proton + Carbon Dioxide + Zymosterol | endoplasmic reticulum | - | - | 11108725
Transport Reaction | L-Alanine [cytosol] → L-Alanine [mitochondrion] | several | - | - | 12930836, 16288981, 911815
Transport Reaction | Proton [cytosol] + L-Phenylalanine [mitochondrion] → Proton [mitochondrion] + L-Phenylalanine [cytosol] | several | - | - | 17603022, 6240978, 7876265
Postulated Transport Reaction | Octadecenoyl Coenzyme A (N-C18:1 Coenzyme A) [cytosol] ⇌ Octadecenoyl Coenzyme A (N-C18:1 Coenzyme A) [mitochondrion] | several | - | - | -
Postulated Transport Reaction | Palmitoleyl Coenzyme A [cytosol] ⇌ Palmitoleyl Coenzyme A [mitochondrion] | several | - | - | -
Mitochondrial Carrier (Mc) Tcdb:2.A.29.2.7 | Orthophosphate [mitochondrion] + Oxalate [cytosol] ⇌ Orthophosphate [cytosol] + Oxalate [mitochondrion] | several | - | SLC25A10 | 10585886, 14598172, 4424886, 4441366, 5099217, 8329439
Mitochondrial Carrier (Mc) Tcdb:2.A.29.8.3 | O-Acetylcarnitine [cytosol] + L-Carnitine [mitochondrion] ⇌ O-Acetylcarnitine [mitochondrion] + L-Carnitine [cytosol] | several | - | SLC25A20 | 14598172, 1735445, 18406340, 1988962, 2351134, 2355017, 6361812, 7892212, 8132483
Mitochondrial Carrier (Mc) Tcdb:2.A.29.8.3 | L-Carnitine [mitochondrion] + Octanoyl Carnitine [cytosol] ⇌ L-Carnitine [cytosol] + Octanoyl Carnitine [mitochondrion] | several | - | SLC25A20 | 14598172, 1735445, 18406340, 1988962, 2351134, 2355017, 6361812, 7892212, 8132483
Mitochondrial Carrier (Mc) Tcdb:2.A.29.8.3 | L-Carnitine [mitochondrion] + L-Palmitoylcarnitine [cytosol] ⇌ L-Carnitine [cytosol] + L-Palmitoylcarnitine [mitochondrion] | several | - | SLC25A20 | 14598172, 1735445, 18406340, 1988962, 2351134, 2355017, 6361812, 7892212, 8132483
Mitochondrial Carrier (Mc) Tcdb:2.A.29.8.3 | L-Carnitine [mitochondrion] + L-Oleoylcarnitine [cytosol] ⇌ L-Carnitine [cytosol] + L-Oleoylcarnitine [mitochondrion] | several | - | SLC25A20 | 14598172, 1735445, 18406340, 1988962, 2351134, 2355017, 6361812, 7892212, 8132483
Mitochondrial Carrier (Mc) Tcdb:2.A.29.8.3 | L-Carnitine [mitochondrion] + O-Propanoylcarnitine [cytosol] ⇌ L-Carnitine [cytosol] + O-Propanoylcarnitine [mitochondrion] | several | - | SLC25A20 | 14598172, 1735445, 18406340, 1988962, 2351134, 2355017, 6361812, 7892212, 8132483
Mitochondrial Carrier (Mc) Tcdb:2.A.29.8.3 | L-Carnitine [mitochondrion] + Butyryl Carnitine [cytosol] ⇌ L-Carnitine [cytosol] + Butyryl Carnitine [mitochondrion] | several | - | SLC25A20 | 14598172, 1735445, 18406340, 1988962, 2351134, 2355017, 6361812, 7892212, 8132483
Transport of Hexadecenoate (N-C16:1) via Carnitine Antiport, Mitochondrial | L-Carnitine [mitochondrion] + Hexadecenoate (N-C16:1) [cytosol] ⇌ L-Carnitine [cytosol] + Hexadecenoate (N-C16:1) [mitochondrion] | several | - | - | 22041191
Major Facilitator (Mfs) Tcdb:2.A.1.4.7 | Orthophosphate [mitochondrion] + Glycerol 3-Phosphate [cytosol] → Orthophosphate [cytosol] + Glycerol 3-Phosphate [mitochondrion] | several | - | SLC37A1 | 12811562
Intra-Cellular Transport of Acetyl-Glycine | Acetyl-Glycine [mitochondrion] ⇌ Acetyl-Glycine [cytosol] | several | - | - | 24816252
Intra-Cellular Transport of Acetyl-Threonine | Acetyl-Threonine [mitochondrion] ⇌ Acetyl-Threonine [cytosol] | several | - | - | 24816252
Transport of N-Acetylmethionine, Intracellular | N-Acetylmethionine [cytosol] ⇌ N-Acetylmethionine [mitochondrion] | several | - | - | 15337171, 21554324
Transport of Prostaglandin A2, Intracellular | Prostaglandin-A2 [mitochondrion] ⇌ Prostaglandin-A2 [cytosol] | several | - | - | -
Transport of Glycolate, Mitochondrial | Glycolate [mitochondrion] ⇌ Glycolate [cytosol] | several | - | - | -
Transport of Phenylacetylglycine, Mitochondrial | Phenylacetylglycine [mitochondrion] ⇌ Phenylacetylglycine [cytosol] | several | - | - | -
Transport of Hexanoate (N-C6:0), Mitochondrial | Hexanoate (N-C6:0) [mitochondrion] ⇌ Hexanoate (N-C6:0) [cytosol] | several | - | - | -
Intracellular Transport of Pacald | Phenylacetaldehyde [cytosol] ⇌ Phenylacetaldehyde [mitochondrion] | several | - | - | -
Transport of Phosphatidate, Mitochondrial | Phosphatidate [cytosol] ⇌ Phosphatidate [mitochondrion] | several | - | - | 22041191
Transport of 5,10-Methylenetetrahydrofolate, Mitochondrial | 5,10-Methylenetetrahydrofolate [cytosol] ⇌ 5,10-Methylenetetrahydrofolate [mitochondrion] | several | - | - | 22041191
Transport of 2-Methyl-3-Oxopropanoate, Mitochondrial | 2-Methyl-3-Oxopropanoate [cytosol] → 2-Methyl-3-Oxopropanoate [mitochondrion] | several | - | - | 22041191
Transport of Methylmalonate, Mitochondrial | Methylmalonate [mitochondrion] ⇌ Methylmalonate [cytosol] | several | - | - | 22041191
Transport of 3-(4-Hydroxyphenyl)Lactate, Mitochondrial | Proton [cytosol] + 3-(4-Hydroxyphenyl)Lactate [cytosol] ⇌ Proton [mitochondrion] + 3-(4-Hydroxyphenyl)Lactate [mitochondrion] | several | - | - | -
Transport of 3-Hydroxy-Isobutyrate, Mitochondrial | 3-Hydroxy-2-Methylpropanoate [mitochondrion] → 3-Hydroxy-2-Methylpropanoate [cytosol] | several | - | - | -
Transport of 3-Hydroxypropionate, Mitochondrial | 3-Hydroxypropionate [cytosol] ⇌ 3-Hydroxypropionate [mitochondrion] | several | - | - | -
Transport of N-Acetyl-L-Glutamate, Mitochondrial | N-Acetyl-L-Glutamate [cytosol] ⇌ N-Acetyl-L-Glutamate [mitochondrion] | several | - | - | -
Transport of Lipoamide, Mitochondrial | Proton [mitochondrion] + Lipoamide [mitochondrion] ⇌ Proton [cytosol] + Lipoamide [cytosol] | several | - | - | -
Transport of L-Homoserine, Mitochondrial | L-Homoserine [mitochondrion] ⇌ L-Homoserine [cytosol] | several | - | - | -
Transport of Phosphatidyl Glycerol Phosphate, Mitochondrial | Phosphatidyl Glycerol Phosphate [mitochondrion] ⇌ Phosphatidyl Glycerol Phosphate [cytosol] | several | - | - | -
Transport of Prostaglandin E2, Mitochondrial | Prostaglandin E2 [mitochondrion] ⇌ Prostaglandin E2 [cytosol] | several | - | - | -
Transport of Phosphatidylglycerol, Endoplasmatic Reticulum | Phosphatidylglycerol [mitochondrion] ⇌ Phosphatidylglycerol [cytosol] | several | - | - | -
2-Methylbutyrylglycine Transport, Mitochondrial | 2-Methylbutyrylglycine [mitochondrion] → 2-Methylbutyrylglycine [cytosol] | several | - | - | -
Transport of 3-Methyl-Glutaconate, Mitochondrial | 3-Methyl-Glutaconate [mitochondrion] → 3-Methyl-Glutaconate [cytosol] | several | - | - | -
Transport of Propionyl-Glycine, Mitochondrial | Propionyl-Glycine [mitochondrion] → Propionyl-Glycine [cytosol] | several | - | - | -
Cysteinesulfinate-Aspartate Mitochondrial Shuttle | 3-Sulfino-L-Alanine [mitochondrion] + L-Aspartate [cytosol] ⇌ 3-Sulfino-L-Alanine [cytosol] + L-Aspartate [mitochondrion] | several | - | SLC25A13 or SLC25A12 | 14598172, 486467
Aspartate-Glutamate Mitochondrial Shuttle | Proton [cytosol] + L-Glutamate [cytosol] + L-Aspartate [mitochondrion] → Proton [mitochondrion] + L-Glutamate [mitochondrion] + L-Aspartate [cytosol] | several | - | SLC25A12 or SLC25A13 | 14598172
Citrulline Mitochondrial Transport via Proton Antiport | L-Citrulline [mitochondrion] ⇌ L-Citrulline [cytosol] | several | - | SLC25A2 or SLC25A15 | 14598172
Ornithine Mitochondrial Transport Exchange with Citruline | Proton [cytosol] + Ornithine [mitochondrion] + L-Citrulline [cytosol] ⇌ Proton [mitochondrion] + Ornithine [cytosol] + L-Citrulline [mitochondrion] | several | - | SLC25A15 or SLC25A2 | 14598172
Mitochondrial Carrier (Mc) Tcdb:2.A.29.19.1 | Proton [cytosol] + L-Lysine [cytosol] + L-Citrulline [mitochondrion] → Proton [mitochondrion] + L-Lysine [mitochondrion] + L-Citrulline [cytosol] | several | - | SLC25A2 | 14598172
Mitochondrial Carrier (Mc) Tcdb:2.A.29.19.1 | Proton [cytosol] + L-Citrulline [cytosol] + L-Histidine [mitochondrion] → Proton [mitochondrion] + L-Citrulline [mitochondrion] + L-Histidine [cytosol] | several | - | SLC25A2 | 14598172
Mitochondrial Carrier (Mc) Tcdb:2.A.29.19.1 | Proton [cytosol] + L-Arginine [cytosol] + L-Citrulline [mitochondrion] → Proton [mitochondrion] + L-Arginine [mitochondrion] + L-Citrulline [cytosol] | several | - | SLC25A2 | 14598172
Mitochondrial Carrier (Mc) Tcdb:2.A.29.19.1 | Proton [cytosol] + Ornithine [cytosol] + L-Citrulline [mitochondrion] → Proton [mitochondrion] + Ornithine [mitochondrion] + L-Citrulline [cytosol] | several | - | SLC25A2 | 14598172
Ornithine Mitochondrial Transport via Proton Antiport | Proton [cytosol] + Ornithine [mitochondrion] ⇌ Proton [mitochondrion] + Ornithine [cytosol] | several | - | SLC25A2 or SLC25A15 | 14598172
Mitochondrial Carrier (Mc) Tcdb:2.A.29.19.1 | Proton [cytosol] + Ornithine [cytosol] + L-Histidine [mitochondrion] → Proton [mitochondrion] + Ornithine [mitochondrion] + L-Histidine [cytosol] | several | - | SLC25A2 | 14598172
Mitochondrial Carrier (Mc) Tcdb:2.A.29.19.1 | Proton [cytosol] + L-Histidine [cytosol] → Proton [mitochondrion] + L-Histidine [mitochondrion] | several | - | SLC25A2 | 10938543, 11493685, 12713833, 12747791, 14640555, 17259996, 17504134, 17826101, 7011879, 7672338
Mitochondrial Carrier (Mc) Tcdb:2.A.29.19.1 | Proton [cytosol] + L-Lysine [cytosol] + L-Histidine [mitochondrion] → Proton [mitochondrion] + L-Lysine [mitochondrion] + L-Histidine [cytosol] | several | - | SLC25A2 | 14598172
Mitochondrial Carrier (Mc) Tcdb:2.A.29.19.1 | Proton [cytosol] + Ornithine [mitochondrion] + L-Histidine [cytosol] → Proton [mitochondrion] + Ornithine [cytosol] + L-Histidine [mitochondrion] | several | - | SLC25A2 | 14598172
Mitochondrial Carrier (Mc) Tcdb:2.A.29.19.1 | Proton [cytosol] + L-Arginine [cytosol] + L-Histidine [mitochondrion] → Proton [mitochondrion] + L-Arginine [mitochondrion] + L-Histidine [cytosol] | several | - | SLC25A2 | 14598172
Mitochondrial Carrier (Mc) Tcdb:2.A.29.19.1 | Proton [cytosol] + L-Citrulline [mitochondrion] + L-Histidine [cytosol] → Proton [mitochondrion] + L-Citrulline [cytosol] + L-Histidine [mitochondrion] | several | - | SLC25A2 | 14598172
Mitochondrial Carrier (Mc) Tcdb:2.A.29.19.1 | Proton [cytosol] + L-Histidine [mitochondrion] → Proton [mitochondrion] + L-Histidine [cytosol] | several | - | SLC25A2 | 14598172, 8132483
Transport of dADP via dCDP Antiport | Deoxyadenosine Diphosphate [cytosol] + Deoxycytidine-5'-Diphosphate [mitochondrion] → Deoxycytidine-5'-Diphosphate [cytosol] + Deoxyadenosine Diphosphate [mitochondrion] | several | - | SLC25A19 | 11226231
Transport of dUDP via dADP Antiport | Deoxyadenosine Diphosphate [mitochondrion] + Deoxyuridine-5'-Diphosphate [cytosol] → Deoxyadenosine Diphosphate [cytosol] + Deoxyuridine-5'-Diphosphate [mitochondrion] | several | - | SLC25A19 | 11226231
Transport of dGTP via dUDP Antiport | Deoxyguanosine-5'-Triphosphate [cytosol] + Deoxyuridine-5'-Diphosphate [mitochondrion] → Deoxyguanosine-5'-Triphosphate [mitochondrion] + Deoxyuridine-5'-Diphosphate [cytosol] | several | - | SLC25A19 | 11226231
Transport of dUDP via dTDP Antiport | Deoxythymidine-5'-Diphosphate [mitochondrion] + Deoxyuridine-5'-Diphosphate [cytosol] → Deoxythymidine-5'-Diphosphate [cytosol] + Deoxyuridine-5'-Diphosphate [mitochondrion] | several | - | SLC25A19 | 11226231
Transport of dTDP via dGTP Antiport | Deoxyguanosine-5'-Diphosphate [mitochondrion] + Deoxythymidine-5'-Diphosphate [cytosol] → Deoxyguanosine-5'-Diphosphate [cytosol] + Deoxythymidine-5'-Diphosphate [mitochondrion] | several | - | SLC25A19 | 11226231
Mitochondrial Carrier (Mc) Tcdb:2.A.29.16.1 | Adenosine Diphosphate [mitochondrion] + Deoxyguanosine-5'-Diphosphate [cytosol] → Adenosine Diphosphate [cytosol] + Deoxyguanosine-5'-Diphosphate [mitochondrion] | several | - | SLC25A19 | 14598172
Transport of dCTP via dGDP Antiport | Deoxycytidine-5'-Triphosphate [cytosol] + Deoxyguanosine-5'-Diphosphate [mitochondrion] → Deoxyguanosine-5'-Diphosphate [cytosol] + Deoxycytidine-5'-Triphosphate [mitochondrion] | several | - | SLC25A19 | 11226231
Transport of dUDP via ADP Antiport | Adenosine Diphosphate [mitochondrion] + Deoxyuridine-5'-Diphosphate [cytosol] → Adenosine Diphosphate [cytosol] + Deoxyuridine-5'-Diphosphate [mitochondrion] | several | - | SLC25A19 | 11226231
Transport of dUDP via ATP Antiport | Adenosine Triphosphate [mitochondrion] + Deoxyuridine-5'-Diphosphate [cytosol] → Adenosine Triphosphate [cytosol] + Deoxyuridine-5'-Diphosphate [mitochondrion] | several | - | SLC25A19 | 11226231
Transport of dUTP via dADP Antiport | Deoxyadenosine Diphosphate [mitochondrion] + Deoxyuridine-5'-Triphosphate [cytosol] → Deoxyadenosine Diphosphate [cytosol] + Deoxyuridine-5'-Triphosphate [mitochondrion] | several | - | SLC25A19 | 11226231
Tcdb:2.A.1.13.5 Tcdb:2.A.1.13.1 | Proton [cytosol] + 2-Oxobutanoate [cytosol] → Proton [mitochondrion] + 2-Oxobutanoate [mitochondrion] | several | - | SLC16A7 or SLC16A1 | 12107270, 12739169, 12829793, 17245649, 18375207, 8476015, 8557697, 9786900
Tcdb:2.A.1.13.5 Tcdb:2.A.1.13.1 | Proton [cytosol] + 2-Oxobutanoate [mitochondrion] → Proton [mitochondrion] + 2-Oxobutanoate [cytosol] | several | - | SLC16A7 or SLC16A1 | 17603022, 6240978, 7876265